1376.123 (emmamglass/ProbioticsAndWomensHealth): Vitamin B6 metabolism
Organism: Aerococcus urinae
12 reactions and 6 genes.
The model file names no subsystems; reactions are grouped by the subsystem or pathway that their identifiers have in BiGG, VMH, KEGG or MetaCyc, so a group may be only a fragment of its pathway.
The model names genes by KEGG entries, such as abae:CL176_07285. These are probably homologs, not this organism's own genes.

reaction | equation | compartment | EC | gene rule | PMID
rxn01252_c: Pyridoxine:oxygen oxidoreductase (deaminating) | Pyridoxol + O2 -> Pyridoxal + H2O2 | cytosol | 1.1.3.12, 1.4.3.5 | abae:CL176_07285 | -
rxn38275_c: PYRIDOXINE-4-DEHYDROGENASE-RXN | NADP + Pyridoxol <-> NADPH + H+ + Pyridoxal | cytosol | 1.1.1.65 | sali:L593_11505 | -
rxn38691_c: Rxnbwi-11.D | ATP + Pyridoxal <-> ADP + Pyridoxal phosphate + H+ | cytosol | 2.7.1.35 | aun:AWM73_06255 | -
rxn01251_c: Pyridoxamine:oxygen oxidoreductase (deaminating) | PM + H2O + O2 -> NH3 + H2O2 + Pyridoxal | cytosol | 1.4.3.5 | abae:CL176_07285 | -
rxn03445_c: O-Phospho-4-hydroxy-L-threonine:2-oxoglutarate aminotransferase | 4-(Phosphonooxy)-threonine + 2-Oxoglutarate <-> 2-Oxo-3-hydroxy-4-phosphobutanoate + L-Glutamate | cytosol | 2.6.1.52 | aun:AWM73_03540 | -
rxn38692_c: 2.7.1.35 (Plastidal) | ATP + Pyridoxol <-> ADP + H+ + Pyridoxine phosphate | cytosol | 2.7.1.-, 2.7.1.35 | aun:AWM73_06255 | -
rxn38693_c: 1.4.3.5 (Plastidal) | Pyridoxine phosphate + O2 -> Pyridoxal phosphate + H2O2 | cytosol | 1.4.3.5 | abae:CL176_07285 | -
rxn38694_c: 2.7.1.35 (Plastidal) | ATP + PM <-> ADP + H+ + Pyridoxamine phosphate | cytosol | 2.7.1.35 | aun:AWM73_06255 | -
rxn31960_c: 1.4.3.5 (Plastidal) | Pyridoxamine phosphate + H2O + O2 -> NH3 + Pyridoxal phosphate + H2O2 | cytosol | 1.4.3.5 | abae:CL176_07285 | -
rxn03951_c: NAD-dependent threonine 4-phosphate dehydrogenase | NAD + 4-(Phosphonooxy)-threonine <-> 2-Amino-3-oxo-4-phosphonooxybutyrate + NADH + H+ | cytosol | 1.1.1.262 | rhj:HZY79_12550 | -
rxn05116_c: rxn05116 | H+ + 2-Amino-3-oxo-4-phosphonooxybutyrate -> 3-Amino-2-oxopropyl phosphate + CO2 | cytosol | - | rhj:HZY79_12550 | -
rxn03446_c: O-Phospho-4-hydroxy-L-threonine phospho-lyase (adding water) | H2O + 4-(Phosphonooxy)-threonine -> 4-Hydroxy-L-threonine + Phosphate | cytosol | 4.2.3.1 | aun:AWM73_01915 | -